Pathway: Benzoate degradation - Polaromonas sp. Pch-P
KEGG pathway poo00362
Organism: Polaromonas sp. Pch-P (Prokaryotes > Bacteria > Betaproteobacteria > Polaromonas)
Derived from the reference map by orthology, which does not show that the pathway is active here.
Class: Metabolism > Xenobiotics biodegradation and metabolism

Reactions
2-Oxo-2,3-dihydrofuran-5-acetate => 3-Oxoadipate. 2-Oxo-2,3-dihydrofuran-5-acetate + H2O <=> 3-Oxoadipate (R02991, EC 3.1.1.24). Catalysed by 3-oxoadipate enol-lactonase: F7R28_09840.
Cyclohexane-1-carboxylate => trans-4-Hydroxycyclohexanecarboxylate. Cyclohexane-1-carboxylate + 2 Reduced ferredoxin + Oxygen + 2 H+ <=> trans-4-Hydroxycyclohexanecarboxylate + 2 Oxidized ferredoxin + H2O (R13327, EC 1.14.15.40). Catalysed by ferredoxin, 2Fe-2S: F7R28_11000, fdx (F7R28_11230).
2-Hydroxymuconate <=> gamma-Oxalocrotonate (R03966, EC 5.3.2.6). Catalysed by 4-oxalocrotonate tautomerase: F7R28_01190, F7R28_06920, F7R28_17370.
3-Oxoadipate => 3-Oxoadipyl-CoA. Succinyl-CoA + 3-Oxoadipate <=> Succinate + 3-Oxoadipyl-CoA (R02990, EC 2.8.3.6). Catalysed by 3-oxoadipate CoA-transferase, alpha subunit: F7R28_07100; 3-oxoadipate CoA-transferase, beta subunit: F7R28_07105.
3-Oxoadipyl-CoA => Succinyl-CoA + Acetyl-CoA. Succinyl-CoA + Acetyl-CoA <=> CoA + 3-Oxoadipyl-CoA (R00829, EC 2.3.1.16, 2.3.1.174). Catalysed by acetyl-CoA acyltransferase: F7R28_06120, F7R28_13550; 3-oxoadipyl-CoA thiolase: pcaF (F7R28_07110).
3,4-Dihydroxybenzoate => 3-Carboxy-cis,cis-muconate. 3,4-Dihydroxybenzoate + Oxygen <=> 3-Carboxy-cis,cis-muconate (R01631, EC 1.13.11.3). Catalysed by protocatechuate 3,4-dioxygenase, alpha subunit: pcaG (F7R28_05250); protocatechuate 3,4-dioxygenase, beta subunit: pcaH (F7R28_05245).
3-Carboxy-cis,cis-muconate => 2-Carboxy-2,5-dihydro-5-oxofuran-2-acetate. 2-Carboxy-2,5-dihydro-5-oxofuran-2-acetate <=> 3-Carboxy-cis,cis-muconate (R03307, EC 5.5.1.2). Catalysed by 3-carboxy-cis,cis-muconate cycloisomerase: pcaB (F7R28_09830).
2-Carboxy-2,5-dihydro-5-oxofuran-2-acetate <=> 2-Oxo-2,3-dihydrofuran-5-acetate. 2-Carboxy-2,5-dihydro-5-oxofuran-2-acetate <=> 2-Oxo-2,3-dihydrofuran-5-acetate + CO2 (R03470, EC 4.1.1.44). Catalysed by 4-carboxymuconolactone decarboxylase: F7R28_03680, F7R28_09835, F7R28_10085, F7R28_16165.
4-Hydroxybenzoate <=> 3,4-Dihydroxybenzoate. 4-Hydroxybenzoate + Oxygen + NADPH + H+ <=> 3,4-Dihydroxybenzoate + NADP+ + H2O (R01298, EC 1.14.13.2). Catalysed by p-hydroxybenzoate 3-monooxygenase: pobA (F7R28_12845).
4-Hydroxybenzoyl-CoA => 4-Hydroxybenzoate. 4-Hydroxybenzoyl-CoA + H2O <=> 4-Hydroxybenzoate + CoA (R01301, EC 3.1.2.23). Catalysed by 4-hydroxybenzoyl-CoA thioesterase: F7R28_04990.
Benzoyl-CoA => 2,3-Epoxy-2,3-dihydrobenzoyl-CoA. Benzoyl-CoA + NADPH + H+ + Oxygen <=> 2,3-Epoxy-2,3-dihydrobenzoyl-CoA + NADP+ + H2O (R09555, EC 1.14.13.208). Catalysed by benzoyl-CoA 2,3-epoxidase subunit B: boxB (F7R28_12910).
2,3-Epoxy-2,3-dihydrobenzoyl-CoA => 3,4-Didehydroadipyl-CoA semialdehyde. 2,3-Epoxy-2,3-dihydrobenzoyl-CoA + 2 H2O <=> 3,4-Didehydroadipyl-CoA semialdehyde + Formate (R09556, EC 4.1.2.44). Catalysed by benzoyl-CoA-dihydrodiol lyase: F7R28_12905.
Pimeloyl-CoA => 6-Carboxyhex-2-enoyl-CoA. Pimeloyl-CoA + NAD+ <=> 6-Carboxyhex-2-enoyl-CoA + NADH + H+ (R05311, EC 1.3.1.62). Catalysed by pimeloyl-CoA dehydrogenase large subunit: F7R28_19135; pimeloyl-CoA dehydrogenase small subunit: F7R28_19140.
3-Hydroxypimeloyl-CoA => 3-Oxopimeloyl-CoA. 3-Hydroxypimeloyl-CoA + NAD+ <=> 3-Oxopimeloyl-CoA + NADH + H+ (R05305, EC 1.1.1.35). Catalysed by 3-hydroxyacyl-CoA dehydrogenase / enoyl-CoA hydratase / 3-hydroxybutyryl-CoA epimerase: F7R28_12675; 3-hydroxyacyl-CoA dehydrogenase: F7R28_06110, F7R28_13545.
3-Oxopimeloyl-CoA => Glutaryl-CoA. 3-Oxopimeloyl-CoA + CoA <=> Glutaryl-CoA + Acetyl-CoA (R05586, EC 2.3.1.16). Catalysed by acetyl-CoA acyltransferase: F7R28_06120, F7R28_13550.
Glutaryl-CoA => Crotonoyl-CoA. Glutaryl-CoA + Electron-transferring flavoprotein <=> Crotonoyl-CoA + Reduced electron-transferring flavoprotein + CO2 (R02488, EC 1.3.8.6). Catalysed by glutaryl-CoA dehydrogenase: F7R28_08755.
Crotonoyl-CoA => (S)-3-Hydroxybutanoyl-CoA. (S)-3-Hydroxybutanoyl-CoA <=> Crotonoyl-CoA + H2O (R03026, EC 4.2.1.17). Catalysed by enoyl-CoA hydratase: F7R28_06765; 3-hydroxyacyl-CoA dehydrogenase / enoyl-CoA hydratase / 3-hydroxybutyryl-CoA epimerase: F7R28_12675.
(S)-3-Hydroxybutanoyl-CoA => Acetoacetyl-CoA. (S)-3-Hydroxybutanoyl-CoA + NADP+ <=> Acetoacetyl-CoA + NADPH + H+ (R01976, EC 1.1.1.157). Catalysed by 3-hydroxybutyryl-CoA dehydrogenase: F7R28_12965.
Acetoacetyl-CoA => Acetyl-CoA. 2 Acetyl-CoA <=> CoA + Acetoacetyl-CoA (R00238, EC 2.3.1.16, 2.3.1.9). Catalysed by acetyl-CoA C-acetyltransferase: F7R28_13550, F7R28_00185, F7R28_11065, F7R28_12680; acetyl-CoA acyltransferase: F7R28_06120, F7R28_13550.
Benzoate => Benzoyl-CoA. ATP + Benzoate + CoA <=> AMP + Diphosphate + Benzoyl-CoA (R01422, EC 6.2.1.25). Catalysed by benzoate-CoA ligase: F7R28_12890.
3-Hydroxybenzoate => 2,5-Dihydroxybenzoate. 3-Hydroxybenzoate + Oxygen + NADH + H+ <=> 2,5-Dihydroxybenzoate + NAD+ + H2O (R02589, EC 1.14.13.24). Catalysed by 3-hydroxybenzoate 6-monooxygenase: F7R28_10985.

Compounds on the reference map, across all species
Pyruvate; Acetyl-CoA; Oxaloacetate; Acetaldehyde; Catechol; Succinyl-CoA; Phenol; 4-Hydroxybenzoate; Benzoate; 2,3-Dihydroxybenzoate; 3,4-Dihydroxybenzoate; Acetoacetyl-CoA; Benzoyl-CoA; Glutaryl-CoA; Hydroquinone; 3-Hydroxybenzoate; 2-Hydroxy-2,4-pentadienoate; 2,5-Dihydroxybenzoate; 2-Hydroxymuconate semialdehyde; 3-Oxoadipate; Crotonoyl-CoA; Pimeloyl-CoA; (S)-3-Hydroxybutanoyl-CoA; 3-Carboxy-cis,cis-muconate; 2-Carboxy-2,5-dihydro-5-oxofuran-2-acetate; Benzene; Resorcinol; 2-Maleylacetate; 3-Oxoadipyl-CoA; Glutaconyl-1-CoA; cis,cis-Muconate; 2-Hydroxymuconate; 4-Methoxybenzoate; Benzene-1,2,4-triol; 4-Hydroxybenzoyl-CoA; gamma-Oxalocrotonate; 2-Oxo-2,3-dihydrofuran-5-acetate; 4-Hydroxy-2-oxopentanoate; 2-Pyrone-4,6-dicarboxylate; 3-Hydroxy-cis,cis-muconate; 4-Oxocyclohexanecarboxylate; cis-1,2-Dihydrobenzene-1,2-diol; 4-Carboxy-4-hydroxy-2-oxoadipate; (1E,3E)-4-Hydroxybuta-1,3-diene-1,2,4-tricarboxylate; trans-4-Hydroxycyclohexanecarboxylate; (1E)-4-Oxobut-1-ene-1,2,4-tricarboxylate; 3-Carboxy-2-hydroxymuconate semialdehyde; 4-Carboxy-2-hydroxymuconate semialdehyde; 3-Carboxy-2,5-dihydro-5-oxofuran-2-acetate; 2-Hydroxy-2-hydropyrone-4,6-dicarboxylate; Parapyruvate; 4-Methylene-2-oxoglutarate; (1R,6S)-1,6-Dihydroxycyclohexa-2,4-diene-1-carboxylate; Cyclohexa-1,5-diene-1-carbonyl-CoA; 2-Aminobenzenesulfonate; 3-Sulfocatechol; 3-Hydroxypimeloyl-CoA; 3-Oxopimeloyl-CoA; 6-Carboxyhex-2-enoyl-CoA; 6-Hydroxycyclohex-1-ene-1-carbonyl-CoA; Cyclohexa-2,5-diene-1-carbonyl-CoA; Cyclohexa-1,4-diene-1-carbonyl-CoA; Cyclohex-1-ene-1-carbonyl-CoA; 2-Hydroxycyclohexane-1-carbonyl-CoA; 2-Oxocyclohexane-1-carbonyl-CoA; 6-Oxocyclohex-1-ene-1-carbonyl-CoA; Cyclohexane-1-carboxylate; Cyclohexane-1-carbonyl-CoA; 5-Carboxy-2-pentenoyl-CoA; (S)-5-Oxo-2,5-dihydrofuran-2-acetate; 3,4-Didehydroadipyl-CoA; 3,4-Didehydroadipyl-CoA semialdehyde; 2,3-Epoxy-2,3-dihydrobenzoyl-CoA; 2,6-Dihydroxybenzoate; cis-4-Hydroxycyclohexane-1-carboxylate; 4-Oxocyclohex-2-ene-1-carboxylate; 4-Oxocyclohex-2,5-dienecarboxylate

Related pathways
Glycolysis / Gluconeogenesis; Citrate cycle (TCA cycle); Tyrosine metabolism; Phenylalanine metabolism; Chlorocyclohexane and chlorobenzene degradation; Aminobenzoate degradation; Folate biosynthesis
